Fatty acid ester pathway in Saccharomyces cerevisiae S288C
Subsystem of The Consensus Genome-Scale Metabolic Model of Yeast (hongzhonglu/digital_cell_course), a genome-scale metabolic model of Saccharomyces cerevisiae S288C. It holds 23 reactions and 23 genes.

1. alcohol acyltransferase (hexanoyl-CoA) (r_4629), EC 2.3.1.84
   ethanol + hexanoyl-CoA <-> CoA + ethyl hexanoate  (mitochondrion)
   Genes: EHT1 or EEB1
   Note: added for FA ester pathways (PR #190)

2. alcohol acyltransferase (octanoyl-CoA) (r_4630), EC 2.3.1.84
   ethanol + octanoyl-CoA <-> CoA + ethyl octanoate  (mitochondrion)
   Genes: EHT1 or EEB1
   Note: added for FA ester pathways (PR #190)

3. alcohol acyltransferase (butyryl-CoA) (r_4631), EC 2.3.1.84
   ethanol + butanoyl-CoA <-> CoA + ethyl butanoate  (mitochondrion)
   Genes: EHT1 or EEB1
   Note: added for FA ester pathways (PR #190)

4. alcohol acetyltransferase (hexanol) (r_4632), EC 2.3.1.84
   acetyl-CoA + hexanol <-> CoA + hexyl acetate  (mitochondrion)
   Genes: ATF2 or ATF1 or EAT1
   Note: added for FA ester pathways (PR #190)

5. alcohol acyltransferase (decanoyl-CoA) (r_4633), EC 2.3.1.84
   ethanol + decanoyl-CoA <-> CoA + ethyl decanoate  (mitochondrion)
   Genes: EHT1 or EEB1
   Note: added for FA ester pathways (PR #190)

6. mitochondrial ethanol O-acetyltransferase (r_4649), EC 2.3.1.268
   acetyl-CoA + ethanol -> CoA + ethyl acetate  (mitochondrion)
   Genes: EAT1
   Note: added for FA ester pathways (PR #190)

7. pyruvate decarboxylase (aldedyde-forming) (r_4651), EC 4.1.1.1
   2-oxobutanoate + H+ -> CO2 + propanal  (cytoplasm)
   Genes: PDC6 or PDC1 or PDC5
   Note: added for FA ester pathways (PR #190)

8. aldehyde dehydrogenase (1-propanol, NAD) (r_4652), EC 1.1.1.-, 1.1.1.1, 1.1.1.284
   H+ + NADH + propanal -> NAD + propanol  (cytoplasm)
   Genes: ADH5 or SFA1 or ADH1
   Note: added for FA ester pathways (PR #190)

9. alcohol acetyltransferase (propanol) (r_4693), EC 2.3.1.84
   acetyl-CoA + propanol -> CoA + propyl acetate  (cytoplasm)
   Genes: ATF2 or ATF1 or EAT1
   Note: added for FA ester pathways (PR #190)

10. aldehyde dehydrogenase (1-propanol, NADP) (r_4654), EC 1.1.1.-, 1.1.1.2
   H+ + NADPH + propanal -> NADP(+) + propanol  (cytoplasm)
   Genes: ADH7 or YPR1 or ADH6
   Note: added for FA ester pathways (PR #190)

11. aldehyde dehydrogenase (r_4678), EC 1.2.1.5
   H2O + NAD + propanal <-> H+ + NADH + propionate  (cytoplasm)
   Genes: ALD2 or ALD3 or ALD4
   Note: added for FA ester pathways (PR #190)

12. 2-oxo acid decarboxylase (r_4660), EC 4.1.1.1
   4-methylthio-2-oxobutanoate + H+ <-> CO2 + methional  (cytoplasm)
   Genes: ARO9
   Note: added for FA ester pathways (PR #190)

13. aldehyde dehydrogenase (methionol, NAD) (r_4661), EC 1.1.1.-, 1.1.1.1, 1.1.1.284
   H+ + NADH + methional -> NAD + methionol  (cytoplasm)
   Genes: ADH5 or SFA1 or ADH1
   Note: added for FA ester pathways (PR #190)

14. alcohol acetyltransferase (methionol) (r_4690), EC 2.3.1.84
   acetyl-CoA + methionol -> CoA + methionyl acetate  (cytoplasm)
   Genes: ATF2 or ATF1 or EAT1
   Note: added for FA ester pathways (PR #190)

15. aldehyde dehydrogenase (methionol, NADP) (r_4663), EC 1.1.1.-, 1.1.1.2
   H+ + NADPH + methional -> NADP(+) + methionol  (cytoplasm)
   Genes: ADH7 or YPR1 or ADH6
   Note: added for FA ester pathways (PR #190)

16. pyruvate decarboxylase (hydroxy-phenyl) (r_4669), EC 4.1.1.1
   3-(4-hydroxyphenyl)pyruvate + H+ -> CO2 + (4-hydroxyphenyl)acetaldehyde  (cytoplasm)
   Genes: PDC6 or PDC1 or PDC5
   Note: added for FA ester pathways (PR #190)

17. aldehyde dehydrogenase (tyrosol, NAD) (r_4670), EC 1.1.1.-, 1.1.1.1, 1.1.1.284
   H+ + NADH + (4-hydroxyphenyl)acetaldehyde -> NAD + tyrosol  (cytoplasm)
   Genes: ADH5 or SFA1 or ADH1
   Note: added for FA ester pathways (PR #190)

18. alcohol acetyltransferase (tyrosol) (r_4687), EC 2.3.1.84
   acetyl-CoA + tyrosol -> CoA + tyrosyl acetate  (cytoplasm)
   Genes: ATF2 or ATF1 or EAT1
   Note: added for FA ester pathways (PR #190)

19. aldehyde dehydrogenase (tyrosol, NADP) (r_4672), EC 1.1.1.-, 1.1.1.2
   H+ + NADPH + (4-hydroxyphenyl)acetaldehyde -> NADP(+) + tyrosol  (cytoplasm)
   Genes: ADH7 or YPR1 or ADH6
   Note: added for FA ester pathways (PR #190)

20. short-chain-fatty-acid-CoA ligase (propionate) (r_4679), EC 6.2.1.3
   ATP + CoA + propionate <-> AMP + diphosphate + propionyl-CoA  (peroxisome)
   Genes: FAA1 or FAA2 or FAA3 or FAA4
   Note: added for FA ester pathways (PR #190)

21. alcohol acyltransferase (propionyl-CoA) (r_4680), EC 2.3.1.84
   ethanol + propionyl-CoA <-> CoA + ethyl propionate  (mitochondrion)
   Genes: EHT1 or EEB1
   Note: added for FA ester pathways (PR #190)

22. isobutyraldehyde dehydrogenase, c (r_4718), EC 1.2.1.3
   H2O + isobutyraldehyde + NAD <-> 2 H+ + NADH + isobutyrate  (cytoplasm)
   Genes: ALD4 or ALD6
   Note: Volatile esters and polyphosphate curation (PR #337)

23. 2-methylbutanal dehydrogenase, c (r_4719), EC 1.2.1.3
   2-methylbutanal + H2O + NAD <-> 2 H+ + NADH + 2-methylbutyrate  (cytoplasm)
   Genes: ALD4 or ALD6
   Note: Volatile esters and polyphosphate curation (PR #337)